Cardiolipin Biosynthesis CL(8:0/15:0/i-20:0/23:0) (SMP0678463)

Organism: Rattus norvegicus
Category: Metabolite Pathway / Metabolic
Propagated by homology from SMP0231945

Description
Cardiolipin (CL) is an important component of the inner mitochondrial membrane where it constitutes about 20% of the total lipid composition. It is essential for the optimal function of numerous enzymes that are involved in mitochondrial energy metabolism (Wikipedia). Cardiolipin biosynthesis occurs mainly in the mitochondria, but there also exists an alternative synthesis route for CDP-diacylglycerol that takes place in the endoplasmic reticulum. This second route may supplement this pathway. All membrane-localized enzymes are coloured dark green in the image. First, dihydroxyacetone phosphate (or glycerone phosphate) from glycolysis is used by the cytosolic enzyme glycerol-3-phosphate dehydrogenase [NAD(+)] to synthesize sn-glycerol 3-phosphate. Second, the mitochondrial outer membrane enzyme glycerol-3-phosphate acyltransferase esterifies an acyl-group to the sn-1 position of sn-glycerol 3-phosphate to form 1-acyl-sn-glycerol 3-phosphate (lysophosphatidic acid or LPA). Third, the enzyme 1-acyl-sn-glycerol-3-phosphate acyltransferase converts LPA into phosphatidic acid (PA or 1,2-diacyl-sn-glycerol 3-phosphate) by esterifying an acyl-group to the sn-2 position of the glycerol backbone. PA is then transferred to the inner mitochondrial membrane to continue cardiolipin synthesis. Fourth, magnesium-dependent phosphatidate cytidylyltransferase catalyzes the conversion of PA into CDP-diacylglycerol. Fifth, CDP-diacylglycerol--glycerol-3-phosphate 3-phosphatidyltransferase synthesizes phosphatidylglycerophosphate (PGP). Sixth, phosphatidylglycerophosphatase and protein-tyrosine phosphatase dephosphorylates PGP to form phosphatidylglycerol (PG). Last, cardiolipin synthase catalyzes the synthesis of cardiolipin by transferring a phosphatidyl group from a second CDP-diacylglycerol to PG. It requires a divalent metal cation cofactor.

References
PMID 15057822, PMID 22673903, PMID 15489334, PMID 15632090